Cholesterol metabolism in Staphylococcus aureus M0998
Subsystem of AGORA2 Staphylococcus aureus M0998, a genome-scale metabolic model of Staphylococcus aureus M0998, version 2.01. It holds 6 reactions and 5 genes.

reaction | equation | compartment | EC | gene rule | PMID
DMATT: Dimethylallyltranstransferase | Dimethylallyl diphosphate + Isopentenyl diphosphate -> Geranyl diphosphate + Diphosphate | cytosol | 2.5.1.1 | unknown genes and U3W_RS09180 | -
GRTT: Geranyltranstransferase | Geranyl diphosphate + Isopentenyl diphosphate -> Farnesyl diphosphate + Diphosphate | cytosol | 2.5.1.10 | unknown genes and U3W_RS09180 | -
FRDPFT: farnesyl-diphosphate:farnesyl-diphosphate farnesyltransferase (4,4-diapophytoene forming) | 2 Farnesyl diphosphate -> Dehydrosqualene + 2 Diphosphate | cytosol | - | U3W_RS14545 | -
FRTT: Farnesyltranstransferase | Farnesyl diphosphate + Isopentenyl diphosphate -> 2-trans,6-trans,10-trans-geranylgeranyl diphosphate(3-) + Diphosphate | cytosol | 2.5.1.29 | U3W_RS08925 or U3W_RS08935 | -
FT: Farnesyltranstransferase (Trans, Trans, Cis-Geranylgeranyl Diphosphate-Generating) | Farnesyl diphosphate + Isopentenyl diphosphate -> Diphosphate + trans,trans,cis-Geranylgeranyl diphosphate | cytosol | 2.5.1.- | U3W_RS07900 | -
r0488: (R)-Mevalonate:NADP+ Oxidoreductase (Coa Acylating) | CoA + (R)-mevalonate + 2 NADP+ <-> 2 H+ + Hydroxymethylglutaryl-CoA + 2 NADPH | cytosol | 1.1.1.34 | - | -

Genes: U3W_RS09180, U3W_RS14545, U3W_RS08925, U3W_RS08935, U3W_RS07900